One subsystem of AGORA 1.03 Bacteroides fragilis NCTC 9343, a genome-scale metabolic model of Bacteroides fragilis NCTC 9343: 114 reactions and 16 genes.

- 1-acyl-sn-glycerol 3-phosphate(2-) + Dodecanoyl-ACP (n-C12:0ACP) => acyl carrier protein + 1,2-didodecanoyl-sn-glycerol 3-phosphate in the cytosol. 1-tetradecanoyl-sn-glycerol 3-phosphate O-acyltransferase (n-C12:0) (EC 2.3.1.51), encoded by 6666666.58860.peg.3095 or 6666666.58860.peg.3546.
- 2-methylbutanoyl-CoA(4-) + acyl carrier protein <=> 2-methylbutanoyl-ACP,2-methylbutyryl-ACP + Coenzyme A in the cytosol. 2-methylbutanoyl-CoA[acyl-carrier-protein] transferase, encoded by 6666666.58860.peg.2409.
- 14-methyl-hexa-decanoyl-ACP + Coenzyme A <=> acyl carrier protein + fa12coa,Anteiso-C17:0 CoA Anteisoheptadecanoyl-CoA in the cytosol. 14-methyl-hexa-decanoyl-ACP[acyl-carrier-protein] transferase, encoded by 6666666.58860.peg.2409.
- 12-methyl-tetra-decanoyl-ACP + Coenzyme A <=> acyl carrier protein + fa4coa,Anteiso-C15:0 CoA Anteisopentadecanoyl-CoA in the cytosol. 12-methyl-tetra-decanoyl-ACP[acyl-carrier-protein] transferase, encoded by 6666666.58860.peg.2409.
- acyl carrier protein + isobutyryl-CoA(4-) <=> 2-methylpropionyl-ACP,isobutyryl-ACP + Coenzyme A in the cytosol. 2-methylpropionyl-CoA[acyl-carrier-protein] transferase, encoded by 6666666.58860.peg.2409.
- 14-methyl-pentadecanoyl-ACP + Coenzyme A <=> acyl carrier protein + fa6coa,Iso-C16:0 CoA Isohexadecanoyl-CoA in the cytosol. 14-methyl-pentadecanoyl-ACP[acyl-carrier-protein] transferase, encoded by 6666666.58860.peg.2409.
- 15-methyl-hexa-decanoyl-ACP + Coenzyme A <=> acyl carrier protein + fa11coa, Iso-C17:0 CoA Isoheptadecanoyl-CoA in the cytosol. 15-methyl-hexa-decanoyl-ACP[acyl-carrier-protein] transferase, encoded by 6666666.58860.peg.2409.
- 13-methyl-tetra-decanoyl-ACP + Coenzyme A <=> acyl carrier protein + fa3coa,Iso-C15:0 CoA Isopentadecanoyl-CoA in the cytosol. 13-methyl-tetra-decanoyl-ACP[acyl-carrier-protein] transferase, encoded by 6666666.58860.peg.2409.
- 12-methyl-tridecanoyl-ACP + Coenzyme A <=> acyl carrier protein + fa1coa,Iso-C14:0 CoA Isotetradecanoyl-CoA in the cytosol. 12-methyl-tridecanoyl-ACP[acyl-carrier-protein] transferase, encoded by 6666666.58860.peg.2409.
- acyl carrier protein + Isovaleryl-CoA <=> 3-methylbutanoyl-ACP,isovaleryl-ACP + Coenzyme A in the cytosol. 3-methylbutanoyl-CoA[acyl-carrier-protein] transferase, encoded by 6666666.58860.peg.2409.
- Coenzyme A + Palmitoyl-ACP (n-C16:0ACP) <=> acyl carrier protein + Palmitoyl-CoA (n-C16:0CoA) in the cytosol. hexadecanoyl-ACP[acyl-carrier-protein] transferase, encoded by 6666666.58860.peg.2409.
- Coenzyme A + Octadecanoyl-ACP (n-C18:0ACP) <=> acyl carrier protein + Stearoyl-CoA (n-C18:0CoA) in the cytosol. stearyl-ACP[acyl-carrier-protein] transferase, encoded by 6666666.58860.peg.2409.
- Coenzyme A + Myristoyl-ACP (n-C14:0ACP) <=> acyl carrier protein + Tetradecanoyl-CoA (n-C14:0CoA) in the cytosol. tetradecanoyl-ACP[acyl-carrier-protein] transferase, encoded by 6666666.58860.peg.2409.
- 1-tetradecanoyl-sn-glycerol 3-phosphate + Tetradecanoyl-CoA (n-C14:0CoA) => Coenzyme A + 1,2-ditetradecanoyl-sn-glycerol 3-phosphate in the cytosol. myristoyl-1-acylglycerol-3-phosphate O-acyltransferase, encoded by 6666666.58860.peg.3095 or 6666666.58860.peg.3546.
- CTP + proton + 1,2-ditetradecanoyl-sn-glycerol 3-phosphate => CDP-1,2-ditetradecanoylglycerol + Diphosphate in the cytosol. CDP-diacylglycerol synthetase (n-C14:0) (EC 2.7.7.41), encoded by 6666666.58860.peg.706 or 6666666.58860.peg.3547.
- CDP-1,2-ditetradecanoylglycerol + Glycerol 3-phosphate => CMP + proton + Phosphatidylglycerophosphate (ditetradecanoyl, n-C14:0) in the cytosol. Phosphatidylglycerol synthase (n-C14:0), encoded by 6666666.58860.peg.3548.
- CDP-1,2-ditetradecanoylglycerol + L-serine => CMP + proton + phosphatidylserine (ditetradecanoyl, n-C14:0) in the cytosol. Phosphatidylserine syntase (n-C14:0), encoded by 6666666.58860.peg.643.
- proton + phosphatidylserine (ditetradecanoyl, n-C14:0) => carbon dioxide + phosphatidylethanolamine (ditetradecanoyl, n-C14:0) in the cytosol. Phosphatidylserine decarboxylase (n-C14:0), encoded by 6666666.58860.peg.644.
- 1-octadecanoyl-sn-glycerol 3-phosphate + Stearoyl-CoA (n-C18:0CoA) => Coenzyme A + 1,2-dioctadecanoyl-sn-glycerol 3-phosphate in the cytosol. stearoyl-1-acylglycerol-3-phosphate O-acyltransferase, encoded by 6666666.58860.peg.3095 or 6666666.58860.peg.3546.
- CTP + proton + 1,2-dioctadecanoyl-sn-glycerol 3-phosphate => CDP-1,2-dioctadecanoylglycerol + Diphosphate in the cytosol. CDP-diacylglycerol synthetase (n-C18:0) (EC 2.7.7.41), encoded by 6666666.58860.peg.706 or 6666666.58860.peg.3547.
- CDP-1,2-dioctadecanoylglycerol + Glycerol 3-phosphate => CMP + proton + Phosphatidylglycerophosphate (dioctadecanoyl, n-C18:0) in the cytosol. Phosphatidylglycerol synthase (n-C18:0) (EC 2.7.8.5), encoded by 6666666.58860.peg.3548.
- Water + Phosphatidylglycerophosphate (dioctadecanoyl, n-C18:0) => Phosphatidylglycerol (dioctadecanoyl, n-C18:0) + hydrogenphosphate in the cytosol. phosphatidylglycerol phosphate phosphatase (n-C18:0) (EC 3.1.3.27), no gene assigned.
- 2 Phosphatidylglycerol (dioctadecanoyl, n-C18:0) <=> cardiolipin (tetraoctadecanoyl, n-C18:0) + Glycerol in the cytosol. stearoyl-cardiolipin synthase, encoded by 6666666.58860.peg.3692 or 6666666.58860.peg.679.
- 2 Phosphatidylglycerol (ditetradecanoyl, n-C14:0) <=> cardiolipin (tetratetradecanoyl, n-C14:0) + Glycerol in the cytosol. myristoyl-cardiolipin synthase, encoded by 6666666.58860.peg.3692 or 6666666.58860.peg.679.
- 2 Phosphatidylglycerol (dihexadecanoyl, n-C16:0) <=> cardiolipin (tetrahexadecanoyl, n-C16:0) + Glycerol in the cytosol. palmitoyl-cardiolipin synthase, encoded by 6666666.58860.peg.3692 or 6666666.58860.peg.679.
- 2 Phosphatidylglycerol (12-methyl-tetradecanoyl, anteiso-C15) <=> cardiolipin (12-methyl-tetradecanoyl, anteiso-C15) + Glycerol in the cytosol. anteisopentadecanoyl-cardiolipin synthase, encoded by 6666666.58860.peg.3692 or 6666666.58860.peg.679.
- 2 Phosphatidylglycerol (14-methyl-hexadecanoyl, anteiso-C17) <=> cardiolipin (14-methyl-hexadecanoyl, anteiso-C17) + Glycerol in the cytosol. anteisoheptadecanoyl-cardiolipin synthase, encoded by 6666666.58860.peg.3692 or 6666666.58860.peg.679.
- 2 Phosphatidylglycerol (12-methyltridecanoyl, iso-C14) <=> cardiolipin (12-methyl-tridecanoyl, iso-C14) + Glycerol in the cytosol. isotetradecanoyl-cardiolipin synthase, encoded by 6666666.58860.peg.3692 or 6666666.58860.peg.679.
- 2 Phosphatidylglycerol (13-methyltetradecanoyl, iso-C15) <=> cardiolipin (13-methyl-tetradecanoyl, iso-C15) + Glycerol in the cytosol. isopentadecanoyl-cardiolipin synthase, encoded by 6666666.58860.peg.3692 or 6666666.58860.peg.679.
- 2 Phosphatidylglycerol (14-methylpentadecanoyl, iso-C16) <=> cardiolipin (14-methyl-pentadecanoyl, iso-C16) + Glycerol in the cytosol. isohexadecanoyl-cardiolipin synthase, encoded by 6666666.58860.peg.3692 or 6666666.58860.peg.679.
- 2 Phosphatidylglycerol (15-methyl-hexadecanoyl, iso-C17) <=> cardiolipin (15-methyl-hexadecanoyl, iso-C17) + Glycerol in the cytosol. isoheptadecanoyl-cardiolipin synthase, encoded by 6666666.58860.peg.3692 or 6666666.58860.peg.679.
- ATP + Glycerol => ADP + Glycerol 3-phosphate + proton in the cytosol. Glycerol Kinase (EC 2.7.1.30), no gene assigned.
- fa12coa,Anteiso-C17:0 CoA Anteisoheptadecanoyl-CoA + Glycerol 3-phosphate => 1-anteisoheptadecanoyl-sn-glycerol 3-phosphate (14-methyl-hexadecanoyl, anteiso-C17) + Coenzyme A in the cytosol. anteisoheptadecanoyl-glycerol-3-phosphate O-acyltransferase, no gene assigned.
- 1-anteisoheptadecanoyl-sn-glycerol 3-phosphate (14-methyl-hexadecanoyl, anteiso-C17) + fa12coa,Anteiso-C17:0 CoA Anteisoheptadecanoyl-CoA => Coenzyme A + 1,2-dianteisoheptadecanoyl-sn-glycerol 3-phosphate (14-methyl-hexadecanoyl, anteiso-C17) in the cytosol. anteisoheptadecanoyl-1-acylglycerol-3-phosphate O-acyltransferase, encoded by 6666666.58860.peg.3095 or 6666666.58860.peg.3546.
- CTP + proton + 1,2-dianteisoheptadecanoyl-sn-glycerol 3-phosphate (14-methyl-hexadecanoyl, anteiso-C17) => CDP-1,2-dianteisoheptadecanoylglycerol (14-methyl-hexadecanoyl, anteiso-C17) + Diphosphate in the cytosol. anteisoheptadecanoyl-phosphatidate cytidylyltransferase, encoded by 6666666.58860.peg.706 or 6666666.58860.peg.3547.
- CDP-1,2-dianteisoheptadecanoylglycerol (14-methyl-hexadecanoyl, anteiso-C17) + Glycerol 3-phosphate => CMP + proton + Phosphatidylglycerophosphate (14-methyl-hexadecanoyl, anteiso-C17) in the cytosol. anteisoheptadecanoyl-CDPdiacylglycerolsn-glycerol-3-phosphate 3-phosphatidyltransferase, encoded by 6666666.58860.peg.3548.
- Water + Phosphatidylglycerophosphate (14-methyl-hexadecanoyl, anteiso-C17) => Phosphatidylglycerol (14-methyl-hexadecanoyl, anteiso-C17) + hydrogenphosphate in the cytosol. anteisoheptadecanoyl-Phosphatidylglycerophosphate phosphohydrolase, no gene assigned.
- CDP-1,2-dianteisoheptadecanoylglycerol (14-methyl-hexadecanoyl, anteiso-C17) + L-serine => CMP + proton + Phosphatidylserine (14-methyl-hexadecanoyl, anteiso-C17) in the cytosol. anteisoheptadecanoyl-CDPdiacylglycerol-serine O-phosphatidyltransferase, encoded by 6666666.58860.peg.643.
- proton + Phosphatidylserine (14-methyl-hexadecanoyl, anteiso-C17) => carbon dioxide + Phosphatidylethanolamine (14-methyl-hexadecanoyl, anteiso-C17) in the cytosol. anteisoheptadecanoyl-phosphatidylserine decarboxylase, encoded by 6666666.58860.peg.644.
- Glycerol 3-phosphate + fa11coa, Iso-C17:0 CoA Isoheptadecanoyl-CoA => 1-isoheptadecanoyl-sn-glycerol 3-phosphate (15-methyl-hexadecanoyl, iso-C17) + Coenzyme A in the cytosol. isoheptadecanoyl-glycerol-3-phosphate O-acyltransferase, no gene assigned.
- 1-isoheptadecanoyl-sn-glycerol 3-phosphate (15-methyl-hexadecanoyl, iso-C17) + fa11coa, Iso-C17:0 CoA Isoheptadecanoyl-CoA => Coenzyme A + 1,2-diisoheptadecanoyl-sn-glycerol 3-phosphate (15-methyl-hexadecanoyl, iso-C17) in the cytosol. isoheptadecanoyl-1-acylglycerol-3-phosphate O-acyltransferase, encoded by 6666666.58860.peg.3095 or 6666666.58860.peg.3546.
- CTP + proton + 1,2-diisoheptadecanoyl-sn-glycerol 3-phosphate (15-methyl-hexadecanoyl, iso-C17) => CDP-1,2-diisoheptadecanoylglycerol (15-methyl-hexadecanoyl, iso-C17) + Diphosphate in the cytosol. isoheptadecanoyl-phosphatidate cytidylyltransferase, encoded by 6666666.58860.peg.706 or 6666666.58860.peg.3547.
- CDP-1,2-diisoheptadecanoylglycerol (15-methyl-hexadecanoyl, iso-C17) + Glycerol 3-phosphate => CMP + proton + Phosphatidylglycerophosphate (15-methyl-hexadecanoyl, iso-C17) in the cytosol. isoheptadecanoyl-CDPdiacylglycerolsn-glycerol-3-phosphate 3-phosphatidyltransferase, encoded by 6666666.58860.peg.3548.
- Water + Phosphatidylglycerophosphate (15-methyl-hexadecanoyl, iso-C17) => Phosphatidylglycerol (15-methyl-hexadecanoyl, iso-C17) + hydrogenphosphate in the cytosol. isoheptadecanoyl-Phosphatidylglycerophosphate phosphohydrolase, no gene assigned.
- CDP-1,2-diisoheptadecanoylglycerol (15-methyl-hexadecanoyl, iso-C17) + L-serine => CMP + proton + Phosphatidylserine (15-methyl-hexadecanoyl, iso-C17) in the cytosol. isoheptadecanoyl-CDPdiacylglycerol-serine O-phosphatidyltransferase, encoded by 6666666.58860.peg.643.
- proton + Phosphatidylserine (15-methyl-hexadecanoyl, iso-C17) => carbon dioxide + Phosphatidylethanolamine (15-methyl-hexadecanoyl, iso-C17) in the cytosol. isoheptadecanoyl-phosphatidylserine decarboxylase, encoded by 6666666.58860.peg.644.
- Glycerol 3-phosphate + Nicotinamide adenine dinucleotide <=> Dihydroxyacetone phosphate + proton + Nicotinamide adenine dinucleotide - reduced in the cytosol. Glycerol-3-Phosphate Dehydrogenase (NAD) (EC 1.1.1.8, 1.1.1.94), encoded by 6666666.58860.peg.3773.
- Dihydroxyacetone phosphate + Water => glycerone + hydrogenphosphate in the cytosol. Alkaline Phosphatase (EC 3.1.3, 3.1.3.1, 3.1.3.2), encoded by 6666666.58860.peg.997 or 6666666.58860.peg.427.
- Glycerol 3-phosphate + Nicotinamide adenine dinucleotide phosphate <=> Dihydroxyacetone phosphate + proton + Nicotinamide adenine dinucleotide phosphate - reduced in the cytosol. glycerol-3-phosphate dehydrogenase (NADP) (EC 1.1.1.94), encoded by 6666666.58860.peg.3773.
- CDP-1,2-didodecanoylglycerol + Glycerol 3-phosphate => CMP + proton + Phosphatidylglycerophosphate (didodecanoyl, n-C12:0) in the cytosol. Phosphatidylglycerol synthase (n-C12:0) (EC 2.7.8.5), encoded by 6666666.58860.peg.3548.
- CDP-1,2-ditetradec-7-enoylglycerol + Glycerol 3-phosphate => CMP + proton + Phosphatidylglycerophosphate (ditetradec-7-enoyl, n-C14:1) in the cytosol. Phosphatidylglycerol synthase (n-C14:1), encoded by 6666666.58860.peg.3548.
- CDP-1,2-dihexadecanoylglycerol + Glycerol 3-phosphate => CMP + proton + Phosphatidylglycerophosphate (dihexadecanoyl, n-C16:0) in the cytosol. Phosphatidylglycerol synthase (n-C16:0) (EC 2.7.8.5), encoded by 6666666.58860.peg.3548.
- CDP-1,2-dihexadec-9-enoylglycerol + Glycerol 3-phosphate => CMP + proton + Phosphatidylglycerophosphate (dihexadec-9-enoyl, n-C16:1) in the cytosol. Phosphatidylglycerol synthase (n-C16:1) (EC 2.7.8.5), encoded by 6666666.58860.peg.3548.
- CDP-1,2-dioctadec-11-enoylglycerol + Glycerol 3-phosphate => CMP + proton + Phosphatidylglycerophosphate (dioctadec-11-enoyl, n-C18:1) in the cytosol. Phosphatidylglycerol synthase (n-C18:1) (EC 2.7.8.5), encoded by 6666666.58860.peg.3548.
- CDP-1,2-dianteisopentadecanoylglycerol (12-methyl-tetradecanoyl, anteiso-C15) + Glycerol 3-phosphate => CMP + proton + Phosphatidylglycerophosphate (12-methyl-tetradecanoyl, anteiso-C15) in the cytosol. anteisopentadecanoyl-CDPdiacylglycerolsn-glycerol-3-phosphate 3-phosphatidyltransferase, encoded by 6666666.58860.peg.3548.
- CDP-1,2-diisotetradecanoylglycerol (12-methyl-tridecanoyl, iso-C14) + Glycerol 3-phosphate => CMP + proton + Phosphatidylglycerophosphate (12-methyltridecanoyl, iso-C14) in the cytosol. isotetradecanoyl-CDPdiacylglycerolsn-glycerol-3-phosphate 3-phosphatidyltransferase, encoded by 6666666.58860.peg.3548.
- CDP-1,2-diisopentadecanoylglycerol (13-methyl-tetradecanoyl, iso-C15) + Glycerol 3-phosphate => CMP + proton + Phosphatidylglycerophosphate (13-methyltetradecanoyl, iso-C15) in the cytosol. isopentadecanoyl-CDPdiacylglycerolsn-glycerol-3-phosphate 3-phosphatidyltransferase, encoded by 6666666.58860.peg.3548.
- CDP-1,2-diisohexadecanoylglycerol (14-methyl-pentadecanoyl, iso-C16) + Glycerol 3-phosphate => CMP + proton + Phosphatidylglycerophosphate (14-methylpentadecanoyl, iso-C16) in the cytosol. isohexadecanoyl-CDPdiacylglycerolsn-glycerol-3-phosphate 3-phosphatidyltransferase, encoded by 6666666.58860.peg.3548.
- CDP-1,2-dioctadecanoylglycerol + L-serine => CMP + proton + phosphatidylserine (dioctadecanoyl, n-C18:0) in the cytosol. Phosphatidylserine syntase (n-C18:0) (EC 2.7.8.8), encoded by 6666666.58860.peg.643.
- proton + phosphatidylserine (dioctadecanoyl, n-C18:0) => carbon dioxide + phosphatidylethanolamine (dioctadecanoyl, n-C18:0) in the cytosol. Phosphatidylserine decarboxylase (n-C18:0) (EC 4.1.1.65), encoded by 6666666.58860.peg.644.
- 1-hexadecanoyl-sn-glycerol 3-phosphate + Palmitoyl-CoA (n-C16:0CoA) => Coenzyme A + 1,2-dihexadecanoyl-sn-glycerol 3-phosphate in the cytosol. palmitoyl-1-acylglycerol-3-phosphate O-acyltransferase, encoded by 6666666.58860.peg.3095 or 6666666.58860.peg.3546.
- CTP + proton + 1,2-dihexadecanoyl-sn-glycerol 3-phosphate => CDP-1,2-dihexadecanoylglycerol + Diphosphate in the cytosol. CDP-diacylglycerol synthetase (n-C16:0) (EC 2.7.7.41), encoded by 6666666.58860.peg.706 or 6666666.58860.peg.3547.
- CDP-1,2-dihexadecanoylglycerol + L-serine => CMP + proton + phosphatidylserine (dihexadecanoyl, n-C16:0) in the cytosol. Phosphatidylserine syntase (n-C16:0) (EC 2.7.8.8), encoded by 6666666.58860.peg.643.
- proton + phosphatidylserine (dihexadecanoyl, n-C16:0) => carbon dioxide + phosphatidylethanolamine (dihexadecanoyl, n-C16:0) in the cytosol. Phosphatidylserine decarboxylase (n-C16:0) (EC 4.1.1.65), encoded by 6666666.58860.peg.644.
- 1-isotetradecanoyl-sn-glycerol 3-phosphate (12-methyl-tridecanoyl, iso-C14) + fa1coa,Iso-C14:0 CoA Isotetradecanoyl-CoA => Coenzyme A + proton + 1,2-diisotetradecanoyl-sn-glycerol 3-phosphate (12-methyl-tridecanoyl, iso-C14) in the cytosol. isotetradecanoyl-1-acylglycerol-3-phosphate O-acyltransferase, encoded by 6666666.58860.peg.3095 or 6666666.58860.peg.3546.
- CTP + proton + 1,2-diisotetradecanoyl-sn-glycerol 3-phosphate (12-methyl-tridecanoyl, iso-C14) => CDP-1,2-diisotetradecanoylglycerol (12-methyl-tridecanoyl, iso-C14) + Diphosphate in the cytosol. isotetradecanoyl-phosphatidate cytidylyltransferase, encoded by 6666666.58860.peg.706 or 6666666.58860.peg.3547.
- CDP-1,2-diisotetradecanoylglycerol (12-methyl-tridecanoyl, iso-C14) + L-serine => CMP + proton + Phosphatidylserine (12-methyl-tridecanoyl, iso-C14) in the cytosol. isotetradecanoyl-CDPdiacylglycerol-serine O-phosphatidyltransferase, encoded by 6666666.58860.peg.643.
- proton + Phosphatidylserine (12-methyl-tridecanoyl, iso-C14) => carbon dioxide + Phosphatidylethanolamine (12-methyl-tridecanoyl, iso-C14) in the cytosol. isotetradecanoyl-phosphatidylserine decarboxylase, encoded by 6666666.58860.peg.644.
- 1-isopentadecanoyl-sn-glycerol 3-phosphate (13-methyl-tetradecanoyl, iso-C15) + fa3coa,Iso-C15:0 CoA Isopentadecanoyl-CoA => Coenzyme A + proton + 1,2-diisopentadecanoyl-sn-glycerol 3-phosphate (13-methyl-tetradecanoyl, iso-C15) in the cytosol. isopentadecanoyl-1-acylglycerol-3-phosphate O-acyltransferase, encoded by 6666666.58860.peg.3095 or 6666666.58860.peg.3546.
- CTP + proton + 1,2-diisopentadecanoyl-sn-glycerol 3-phosphate (13-methyl-tetradecanoyl, iso-C15) => CDP-1,2-diisopentadecanoylglycerol (13-methyl-tetradecanoyl, iso-C15) + Diphosphate in the cytosol. isopentadecanoyl-phosphatidate cytidylyltransferase, encoded by 6666666.58860.peg.706 or 6666666.58860.peg.3547.
- CDP-1,2-diisopentadecanoylglycerol (13-methyl-tetradecanoyl, iso-C15) + L-serine => CMP + proton + Phosphatidylserine (13-methyl-tetradecanoyl, iso-C15) in the cytosol. isopentadecanoyl-CDPdiacylglycerol-serine O-phosphatidyltransferase, encoded by 6666666.58860.peg.643.
- proton + Phosphatidylserine (13-methyl-tetradecanoyl, iso-C15) => carbon dioxide + Phosphatidylethanolamine (13-methyl-tetradecanoyl, iso-C15) in the cytosol. isopentadecanoyl-phosphatidylserine decarboxylase, encoded by 6666666.58860.peg.644.
- 1-isohexadecanoyl-sn-glycerol 3-phosphate (14-methyl-pentadecanoyl, iso-C16) + fa6coa,Iso-C16:0 CoA Isohexadecanoyl-CoA => Coenzyme A + proton + 1,2-diisohexadecanoyl-sn-glycerol 3-phosphate (14-methyl-pentadecanoyl, iso-C16) in the cytosol. isohexadecanoyl-1-acylglycerol-3-phosphate O-acyltransferase, encoded by 6666666.58860.peg.3095 or 6666666.58860.peg.3546.
- CTP + proton + 1,2-diisohexadecanoyl-sn-glycerol 3-phosphate (14-methyl-pentadecanoyl, iso-C16) => CDP-1,2-diisohexadecanoylglycerol (14-methyl-pentadecanoyl, iso-C16) + Diphosphate in the cytosol. isohexadecanoyl-phosphatidate cytidylyltransferase, encoded by 6666666.58860.peg.706 or 6666666.58860.peg.3547.
- CDP-1,2-diisohexadecanoylglycerol (14-methyl-pentadecanoyl, iso-C16) + L-serine => CMP + proton + Phosphatidylserine (14-methyl-pentadecanoyl, iso-C16) in the cytosol. isohexadecanoyl-CDPdiacylglycerol-serine O-phosphatidyltransferase, encoded by 6666666.58860.peg.643.
- proton + Phosphatidylserine (14-methyl-pentadecanoyl, iso-C16) => carbon dioxide + Phosphatidylethanolamine (14-methyl-pentadecanoyl, iso-C16) in the cytosol. isohexadecanoyl-phosphatidylserine decarboxylase, encoded by 6666666.58860.peg.644.
- 1-anteisopentadecanoyl-sn-glycerol 3-phosphate (12-methyl-tetradecanoyl, anteiso-C15) + fa4coa,Anteiso-C15:0 CoA Anteisopentadecanoyl-CoA => Coenzyme A + proton + 1,2-dianteisopentadecanoyl-sn-glycerol 3-phosphate (12-methyl-tetradecanoyl, anteiso-C15) in the cytosol. anteisopentadecanoyl-1-acylglycerol-3-phosphate O-acyltransferase, encoded by 6666666.58860.peg.3095 or 6666666.58860.peg.3546.
- CTP + proton + 1,2-dianteisopentadecanoyl-sn-glycerol 3-phosphate (12-methyl-tetradecanoyl, anteiso-C15) => CDP-1,2-dianteisopentadecanoylglycerol (12-methyl-tetradecanoyl, anteiso-C15) + Diphosphate in the cytosol. anteisopentadecanoyl-phosphatidate cytidylyltransferase, encoded by 6666666.58860.peg.706 or 6666666.58860.peg.3547.
- CDP-1,2-dianteisopentadecanoylglycerol (12-methyl-tetradecanoyl, anteiso-C15) + L-serine => CMP + proton + Phosphatidylserine (12-methyl-tetradecanoyl, anteiso-C15) in the cytosol. anteisopentadecanoyl-CDPdiacylglycerol-serine O-phosphatidyltransferase, encoded by 6666666.58860.peg.643.
- proton + Phosphatidylserine (12-methyl-tetradecanoyl, anteiso-C15) => carbon dioxide + Phosphatidylethanolamine (12-methyl-tetradecanoyl, anteiso-C15) in the cytosol. anteisopentadecanoyl-phosphatidylserine decarboxylase, encoded by 6666666.58860.peg.644.
- CTP + proton + 1,2-didodecanoyl-sn-glycerol 3-phosphate => CDP-1,2-didodecanoylglycerol + Diphosphate in the cytosol. CDP-diacylglycerol synthetase (n-C12:0) (EC 2.7.7.41), encoded by 6666666.58860.peg.706 or 6666666.58860.peg.3547.
- CDP-1,2-didodecanoylglycerol + L-serine => CMP + proton + phosphatidylserine (didodecanoyl, n-C12:0) in the cytosol. Phosphatidylserine syntase (n-C12:0) (EC 2.7.8.8), encoded by 6666666.58860.peg.643.
- proton + phosphatidylserine (didodecanoyl, n-C12:0) => carbon dioxide + phosphatidylethanolamine (didodecanoyl, n-C12:0) in the cytosol. Phosphatidylserine decarboxylase (n-C12:0) (EC 4.1.1.65), encoded by 6666666.58860.peg.644.
- 1-tetradecanoyl-sn-glycerol 3-phosphate + Myristoyl-ACP (n-C14:0ACP) => acyl carrier protein + 1,2-ditetradecanoyl-sn-glycerol 3-phosphate in the cytosol. 1-tetradecanoyl-sn-glycerol 3-phosphate O-acyltransferase (n-C14:0) (EC 2.3.1.51), encoded by 6666666.58860.peg.3095 or 6666666.58860.peg.3546.
- 1-tetradec-7-enoyl-sn-glycerol 3-phosphate + cis-tetradec-7-enoyl-[acyl-carrier protein] (n-C14:1) => acyl carrier protein + 1,2-ditetradec-7-enoyl-sn-glycerol 3-phosphate in the cytosol. 1-tetradec-7-enoyl-sn-glycerol 3-phosphate O-acyltransferase (n-C14:1) (EC 2.3.1.51), encoded by 6666666.58860.peg.3095 or 6666666.58860.peg.3546.
- CTP + proton + 1,2-ditetradec-7-enoyl-sn-glycerol 3-phosphate => CDP-1,2-ditetradec-7-enoylglycerol + Diphosphate in the cytosol. CDP-diacylglycerol synthetase (n-C14:1) (EC 2.7.7.41), encoded by 6666666.58860.peg.706 or 6666666.58860.peg.3547.
- CDP-1,2-ditetradec-7-enoylglycerol + L-serine => CMP + proton + phosphatidylserine (ditetradec-7-enoyl, n-C14:1) in the cytosol. Phosphatidylserine syntase (n-C14:1), encoded by 6666666.58860.peg.643.
- proton + phosphatidylserine (ditetradec-7-enoyl, n-C14:1) => carbon dioxide + phosphatidylethanolamine (ditetradec-7-enoyl, n-C14:1) in the cytosol. Phosphatidylserine decarboxylase (n-C14:1), encoded by 6666666.58860.peg.644.
- 1-hexadecanoyl-sn-glycerol 3-phosphate + Palmitoyl-ACP (n-C16:0ACP) => acyl carrier protein + 1,2-dihexadecanoyl-sn-glycerol 3-phosphate in the cytosol. 1-hexadecanoyl-sn-glycerol 3-phosphate O-acyltransferase (n-C16:0) (EC 2.3.1.51), encoded by 6666666.58860.peg.3095 or 6666666.58860.peg.3546.
- 1-hexadec-9-enoyl-sn-glycerol 3-phosphate + cis-hexadec-9-enoyl-[acyl-carrier protein] (n-C16:1) => acyl carrier protein + 1,2-dihexadec-9-enoyl-sn-glycerol 3-phosphate in the cytosol. 1-hexadec-7-enoyl-sn-glycerol 3-phosphate O-acyltransferase (n-C16:1) (EC 2.3.1.51), encoded by 6666666.58860.peg.3095 or 6666666.58860.peg.3546.
- CTP + proton + 1,2-dihexadec-9-enoyl-sn-glycerol 3-phosphate => CDP-1,2-dihexadec-9-enoylglycerol + Diphosphate in the cytosol. CDP-diacylglycerol synthetase (n-C16:1) (EC 2.7.7.41), encoded by 6666666.58860.peg.706 or 6666666.58860.peg.3547.
- CDP-1,2-dihexadec-9-enoylglycerol + L-serine => CMP + proton + phosphatidylserine (dihexadec-9-enoyl, n-C16:1) in the cytosol. Phosphatidylserine syntase (n-C16:1) (EC 2.7.8.8), encoded by 6666666.58860.peg.643.
- proton + phosphatidylserine (dihexadec-9-enoyl, n-C16:1) => carbon dioxide + phosphatidylethanolamine (dihexadec-9enoyl, n-C16:1) in the cytosol. Phosphatidylserine decarboxylase (n-C16:1) (EC 4.1.1.65), encoded by 6666666.58860.peg.644.
- 1-octadecanoyl-sn-glycerol 3-phosphate + Octadecanoyl-ACP (n-C18:0ACP) => acyl carrier protein + 1,2-dioctadecanoyl-sn-glycerol 3-phosphate in the cytosol. 1-octadecanoyl-sn-glycerol 3-phosphate O-acyltransferase (n-C18:0) (EC 2.3.1.51), encoded by 6666666.58860.peg.3095 or 6666666.58860.peg.3546.
- 1-octadec-11-enoyl-sn-glycerol 3-phosphate + cis-octadec-11-enoyl-[acyl-carrier protein] (n-C18:1) => acyl carrier protein + 1,2-dioctadec-11-enoyl-sn-glycerol 3-phosphate in the cytosol. 1-octadec-7-enoyl-sn-glycerol 3-phosphate O-acyltransferase (n-C18:1) (EC 2.3.1.51), encoded by 6666666.58860.peg.3095 or 6666666.58860.peg.3546.
- CTP + proton + 1,2-dioctadec-11-enoyl-sn-glycerol 3-phosphate => CDP-1,2-dioctadec-11-enoylglycerol + Diphosphate in the cytosol. CDP-diacylglycerol synthetase (n-C18:1) (EC 2.7.7.41), encoded by 6666666.58860.peg.706 or 6666666.58860.peg.3547.
- CDP-1,2-dioctadec-11-enoylglycerol + L-serine => CMP + proton + phosphatidylserine (dioctadec-11-enoyl, n-C18:1) in the cytosol. Phosphatidylserine syntase (n-C18:1) (EC 2.7.8.8), encoded by 6666666.58860.peg.643.
- proton + phosphatidylserine (dioctadec-11-enoyl, n-C18:1) => carbon dioxide + phosphatidylethanolamine (dioctadec-11-enoyl, n-C18:1) in the cytosol. Phosphatidylserine decarboxylase (n-C18:1) (EC 4.1.1.65), encoded by 6666666.58860.peg.644.
- 1,2-Diacyl-sn-glycerol (didodecanoyl, n-C12:0) + ATP => ADP + proton + 1,2-didodecanoyl-sn-glycerol 3-phosphate in the cytosol. diacylglycerol kinase (n-C12:0), encoded by 6666666.58860.peg.2258.
- 1,2-Diacyl-sn-glycerol (ditetradecanoyl, n-C14:0) + ATP => ADP + proton + 1,2-ditetradecanoyl-sn-glycerol 3-phosphate in the cytosol. diacylglycerol kinase (n-C14:0), encoded by 6666666.58860.peg.2258.
- 1,2-Diacyl-sn-glycerol (ditetradec-7-enoyl, n-C14:1) + ATP => ADP + proton + 1,2-ditetradec-7-enoyl-sn-glycerol 3-phosphate in the cytosol. diacylglycerol kinase (n-C14:1), encoded by 6666666.58860.peg.2258.
- 1,2-Diacyl-sn-glycerol (dihexadecanoyl, n-C16:0) + ATP => ADP + proton + 1,2-dihexadecanoyl-sn-glycerol 3-phosphate in the cytosol. diacylglycerol kinase (n-C16:0) (EC 2.7.1.107), encoded by 6666666.58860.peg.2258.
- 1,2-Diacyl-sn-glycerol (dihexadec-9-enoyl, n-C16:1) + ATP => ADP + proton + 1,2-dihexadec-9-enoyl-sn-glycerol 3-phosphate in the cytosol. diacylglycerol kinase (n-C16:1), encoded by 6666666.58860.peg.2258.
- 1,2-Diacyl-sn-glycerol (dioctadecanoyl, n-C18:0) + ATP => ADP + proton + 1,2-dioctadecanoyl-sn-glycerol 3-phosphate in the cytosol. diacylglycerol kinase (n-C18:0), encoded by 6666666.58860.peg.2258.
- 1,2-Diacyl-sn-glycerol (dioctadec-11-enoyl, n-C18:1) + ATP => ADP + proton + 1,2-dioctadec-11-enoyl-sn-glycerol 3-phosphate in the cytosol. diacylglycerol kinase (n-C18:1), encoded by 6666666.58860.peg.2258.
- sn-Glycero-3-phosphocholine + Water => Choline + Glycerol 3-phosphate + proton in the cytosol. Glycerophosphodiester Phosphodiesterase (Glycerophosphocholine) (EC 3.1.4.2, 3.1.4.46), encoded by 6666666.58860.peg.4463 or 6666666.58860.peg.2746.
- sn-Glycero-3-phosphoethanolamine + Water => Ethanolamine + Glycerol 3-phosphate + proton in the cytosol. Glycerophosphodiester phosphodiesterase (Glycerophosphoethanolamine) (EC 3.1.4.2, 3.1.4.46), encoded by 6666666.58860.peg.4463 or 6666666.58860.peg.2746.
- Glycerophosphoglycerol + Water => Glycerol 3-phosphate + Glycerol + proton in the cytosol. Glycerophosphodiester phosphodiesterase (Glycerophosphoglycerol) (EC 3.1.4.46), encoded by 6666666.58860.peg.4463 or 6666666.58860.peg.2746.
- 1,2-Dianteisoheptadecanoyl-sn-glycerol + ATP => ADP + proton + 1,2-dianteisoheptadecanoyl-sn-glycerol 3-phosphate (14-methyl-hexadecanoyl, anteiso-C17) in the cytosol. anteisoheptadecanoyl-Diacylglycerol kinase, encoded by 6666666.58860.peg.2258.
- 1,2-Dianteisopentadecanoyl-sn-glycerol + ATP => ADP + proton + 1,2-dianteisopentadecanoyl-sn-glycerol 3-phosphate (12-methyl-tetradecanoyl, anteiso-C15) in the cytosol. anteisopentadecanoyl-Diacylglycerol kinase, encoded by 6666666.58860.peg.2258.
- 1,2-Diisoheptadecanoyl-sn-glycerol + ATP => ADP + proton + 1,2-diisoheptadecanoyl-sn-glycerol 3-phosphate (15-methyl-hexadecanoyl, iso-C17) in the cytosol. isoheptadecanoyl-Diacylglycerol kinase, encoded by 6666666.58860.peg.2258.
- 1,2-Diisohexadecanoyl-sn-glycerol + ATP => ADP + proton + 1,2-diisohexadecanoyl-sn-glycerol 3-phosphate (14-methyl-pentadecanoyl, iso-C16) in the cytosol. isohexadecanoyl-Diacylglycerol kinase, encoded by 6666666.58860.peg.2258.
- 1,2-Diisopentadecanoyl-sn-glycerol + ATP => ADP + proton + 1,2-diisopentadecanoyl-sn-glycerol 3-phosphate (13-methyl-tetradecanoyl, iso-C15) in the cytosol. isopentadecanoyl-Diacylglycerol kinase, encoded by 6666666.58860.peg.2258.
- 1,2-Diisotetradecanoyl-sn-glycerol + ATP => ADP + proton + 1,2-diisotetradecanoyl-sn-glycerol 3-phosphate (12-methyl-tridecanoyl, iso-C14) in the cytosol. isotetradecanoyl-Diacylglycerol kinase, encoded by 6666666.58860.peg.2258.

Genes: 6666666.58860.peg.2409, 6666666.58860.peg.3095, 6666666.58860.peg.3546, 6666666.58860.peg.997, 6666666.58860.peg.427, 6666666.58860.peg.3692, 6666666.58860.peg.679, 6666666.58860.peg.2258, 6666666.58860.peg.706, 6666666.58860.peg.3547, 6666666.58860.peg.3773, 6666666.58860.peg.4463, 6666666.58860.peg.2746, 6666666.58860.peg.3548, 6666666.58860.peg.644, 6666666.58860.peg.643

Subsystem: Glycerophospholipid metabolism